# Cardiolipin Biosynthesis CL(18:0/18:4(6Z,9Z,12Z,15Z)/20:2(11Z,14Z)/16:0) (SMP0212892)

Organism: Homo sapiens
Category: Metabolite Pathway / Metabolic

## Description
Cardiolipin (CL) is an important component of the inner mitochondrial membrane where it constitutes about 20% of the total lipid composition. It is essential for the optimal function of numerous enzymes that are involved in mitochondrial energy metabolism (Wikipedia). Cardiolipin biosynthesis occurs mainly in the mitochondria, but there also exists an alternative synthesis route for CDP-diacylglycerol that takes place in the endoplasmic reticulum. This second route may supplement this pathway. All membrane-localized enzymes are coloured dark green in the image. First, dihydroxyacetone phosphate (or glycerone phosphate) from glycolysis is used by the cytosolic enzyme glycerol-3-phosphate dehydrogenase [NAD(+)] to synthesize sn-glycerol 3-phosphate. Second, the mitochondrial outer membrane enzyme glycerol-3-phosphate acyltransferase esterifies an acyl-group to the sn-1 position of sn-glycerol 3-phosphate to form 1-acyl-sn-glycerol 3-phosphate (lysophosphatidic acid or LPA). Third, the enzyme 1-acyl-sn-glycerol-3-phosphate acyltransferase converts LPA into phosphatidic acid (PA or 1,2-diacyl-sn-glycerol 3-phosphate) by esterifying an acyl-group to the sn-2 position of the glycerol backbone. PA is then transferred to the inner mitochondrial membrane to continue cardiolipin synthesis. Fourth, magnesium-dependent phosphatidate cytidylyltransferase catalyzes the conversion of PA into CDP-diacylglycerol. Fifth, CDP-diacylglycerol--glycerol-3-phosphate 3-phosphatidyltransferase synthesizes phosphatidylglycerophosphate (PGP). Sixth, phosphatidylglycerophosphatase and protein-tyrosine phosphatase dephosphorylates PGP to form phosphatidylglycerol (PG). Last, cardiolipin synthase catalyzes the synthesis of cardiolipin by transferring a phosphatidyl group from a second CDP-diacylglycerol to PG. It requires a divalent metal cation cofactor.

## Reactions among these elements
1. Dihydroxyacetone phosphate + NADH => Glycerol 3-phosphate + NAD; enzyme: Glycerol-3-phosphate dehydrogenase [NAD(+)], cytoplasmic (GPD1)
2. LysoPA(18:0/0:0) + Stearidonoyl-CoA => Coenzyme A + PA(18:0/18:4(6Z,9Z,12Z,15Z)); enzyme: 1-Acyl-sn-glycerol-3-phosphate acyltransferase epsilon

## Proteins
Glycerol-3-phosphate dehydrogenase [NAD(+)], cytoplasmic (GPD1, P21695); 1-Acyl-sn-glycerol-3-phosphate acyltransferase epsilon (AGPAT5, Q9NUQ2); Phosphatidate cytidylyltransferase 2 (CDS2, O95674); CDP-diacylglycerol--glycerol-3-phosphate 3-phosphatidyltransferase, mitochondrial (PGS1, Q32NB8); Phosphatidylglycerophosphatase and protein-tyrosine phosphatase 1 (PTPMT1, Q8WUK0); Cardiolipin synthase (CRLS1, Q9UJA2); Glycerol-3-phosphate acyltransferase

## Genes in the diagram
GPAM

## Metabolites
Coenzyme A; Cytidine monophosphate; Cytidine triphosphate; Dihydroxyacetone phosphate; Glycerol 3-phosphate; Heptadecanoyl-CoA; Hydrogen Ion; LysoPA(18:0/0:0); NAD; NADH; PA(18:0/18:4(6Z,9Z,12Z,15Z)); PG(16:0/16:0); Phosphate; Pyrophosphate; Stearidonoyl-CoA; Water

## References
PMID 16678169, PMID 21173190, PMID 22409430, PMID 18238778, PMID 16460752, PMID 24549054, PMID 7772607, PMID 14702039, PMID 17974005